Path2Models BMID000000142751: Arginine and proline metabolism
Organism: Bacillus subtilis subsp. subtilis str. BSP1
45 reactions and 41 genes.
The model assigns no subsystems; reactions are grouped by the KEGG pathway of their KEGG reaction, so a group may be only a fragment of its pathway. Arrows are two-way because the pipeline did not curate directions.

1. L-Glutamate:ammonia ligase (ADP-forming) (MNXR32767_i), EC 6.3.1.2
   H(+) + L-glutamine zwitterion + ADP + phosphate <=> NH4(+) + ATP + L-glutamate  (intracellular)
   Genes: A7A1_3335 or A7A1_0544 or A7A1_3239

2. L-glutamate:NAD+ oxidoreductase (deaminating) (MNXR32818_i), EC 1.4.1.2, 1.4.1.3, 1.4.1.4
   H2O + NAD(+) + L-glutamate <=> H(+) + NADH(2-) + NH4(+) + 2-oxoglutarate  (intracellular)
   Genes: A7A1_0198 or A7A1_2985 or A7A1_2426 or A7A1_2427 or A7A1_2926 or A7A1_3770

3. L-Ornithine:2-oxo-acid aminotransferase (MNXR32762_i), EC 2.6.1.13
   L-ornithinium(1+) + 2-oxoglutarate <=> L-glutamic 5-semialdehyde zwitterion + L-glutamate  (intracellular)
   Genes: A7A1_0135

4. L-Glutamate 5-semialdehyde:NAD+ oxidoreductase (MNXR32297_i), EC 1.5.1.12
   H2O + L-glutamic 5-semialdehyde zwitterion + NAD(+) <=> 2 H(+) + NADH(2-) + L-glutamate  (intracellular)
   Genes: A7A1_0197 or A7A1_1877

5. L-Glutamine amidohydrolase (MNXR32746_i), EC 1.4.1.13, 1.4.7.1, 3.5.1.2, 3.5.1.38, 4.3.3.6, 6.3.5.4, 6.3.5.5
   H2O + L-glutamine zwitterion <=> NH4(+) + L-glutamate  (intracellular)
   Genes: A7A1_0544 or A7A1_3239 or A7A1_3335

6. (S)-1-pyrroline-5-carboxylate:NAD+ oxidoreductase (MNXR32068_i), EC 1.5.1.-, 1.5.1.12
   2 H2O + (S)-1-pyrroline-5-carboxylate + NAD(+) <=> H(+) + NADH(2-) + L-glutamate  (intracellular)
   Genes: A7A1_0197 or A7A1_1877

7. (S)-1-pyrroline-5-carboxylate:NADP+ oxidoreductase (MNXR32829_i), EC 1.5.1.12
   2 H2O + (S)-1-pyrroline-5-carboxylate + NADP(+) <=> H(+) + NADPH + L-glutamate  (intracellular)
   Genes: A7A1_0197 or A7A1_1877

8. acetyl-CoA:L-glutamate N-acetyltransferase (MNXR30582_i), EC 2.1.4.1, 2.3.1.1
   H(+) + CoA + N-acetyl-L-glutamate(2-) <=> acetyl-CoA(4-) + L-glutamate  (intracellular)
   Genes: A7A1_0936

9. acetyl-CoA:putrescine N-acetyltransferase (MNXR4515_i), EC 2.3.1.57
   H(+) + N-acetylputrescinium + CoA <=> putrescine + acetyl-CoA(4-)  (intracellular)
   Genes: A7A1_0807

10. S-adenosylmethioninamine:putrescine 3-aminopropyltransferase (MNXR4892_i), EC 2.5.1.16
   H(+) + spermidine(3+) + 5'-S-methyl-5'-thioadenosine <=> putrescine + S-adenosylmethioninaminium  (intracellular)
   Genes: A7A1_0169

11. S-adenosyl-L-methionine carboxy-lyase [(5-deoxy-5-adenosyl)(3-aminopropyl)methylsulfonium-forming] (MNXR484_i), EC 4.1.1.50
   H(+) + S-adenosyl-L-methionine <=> CO(2) + S-adenosylmethioninaminium  (intracellular)
   Genes: A7A1_3146

12. S-adenosylmethioninamine:spermidine 3-aminopropyltransferase (MNXR4895_i), EC 2.5.1.16, 2.5.1.22
   H(+) + 5'-S-methyl-5'-thioadenosine + spermine(4+) <=> spermidine(3+) + S-adenosylmethioninaminium  (intracellular)
   Genes: A7A1_0169

13. Urea amidohydrolase (MNXR5297_i), EC 3.5.1.5
   2 H(+) + urea + H2O <=> CO(2) + 2 NH4(+)  (intracellular)
   Genes: A7A1_1047 or A7A1_1048 or A7A1_1049

14. N-Acetylputrescine:oxygen oxidoreductase(deaminating)(flavin-containing) (MNXR55048_i), EC 1.4.3.4
   H(+) + NH4(+) + 4-acetamidobutanal + hydrogen peroxide <=> H(+) + N-acetylputrescinium + H2O + dioxygen  (intracellular)
   Genes: A7A1_2773

15. N-Acetylputrescine acetylhydrolase (MNXR6538_i), EC 3.5.1.62
   putrescine + acetate <=> N-acetylputrescinium + H2O  (intracellular)
   Genes: A7A1_0807

16. L-Arginine,NADPH:oxygen oxidoreductase (N-(omega)-hydroxyarginine-forming) (MNXR55774_i), EC 1.14.13.165, 1.14.13.39
   H(+) + dioxygen + NADPH + L-argininium(1+) <=> H(+) + N(omega)-hydroxyarginine + H2O + NADP(+)  (intracellular)
   Genes: A7A1_0650

17. N-acetyl-L-glutamate-5-semialdehyde:NADP+ 5-oxidoreductase (phosphrylating) (MNXR571_i), EC 1.2.1.38
   H(+) + N-acetyl-L-gamma-glutamyl phosphate(3-) + NADPH <=> 2-acetamido-5-oxopentanoate + NADP(+) + phosphate  (intracellular)
   Genes: A7A1_0935

18. L-Proline:NADP+ 5-oxidoreductase (MNXR55820_i), EC 1.5.1.2
   2 H(+) + (S)-1-pyrroline-5-carboxylate + NADPH <=> L-proline + NADP(+)  (intracellular)
   Genes: A7A1_1435 or A7A1_2430 or A7A1_3664 or A7A1_1878 or A7A1_2503

19. trans-4-Hydroxy-L-proline:NADP+ 5-oxidoreductase (MNXR3012_i), EC 1.5.1.12, 1.5.1.2
   H(+) + H(+) + NADPH + 1-pyrroline-3-hydroxy-5-carboxylate <=> NADP(+) + trans-4-hydroxy-L-proline zwitterion  (intracellular)
   Genes: A7A1_1435 or A7A1_2430 or A7A1_3664

20. trans-4-Hydroxy-L-proline:NAD+ 5-oxidoreductase (MNXR3011_i), EC 1.5.1.12, 1.5.1.2
   H(+) + H(+) + NADH(2-) + 1-pyrroline-3-hydroxy-5-carboxylate <=> NAD(+) + trans-4-hydroxy-L-proline zwitterion  (intracellular)
   Genes: A7A1_1435 or A7A1_2430 or A7A1_3664

21. trans-4-Hydroxy-L-proline:(acceptor) oxidoreductase (MNXR59472_i), EC 1.5.-.-, 1.5.1.12, 1.5.99.8
   H(+) + FADH2 + 1-pyrroline-3-hydroxy-5-carboxylate <=> trans-4-hydroxy-L-proline zwitterion + FAD  (intracellular)
   Genes: A7A1_1435 or A7A1_2430 or A7A1_3664

22. L-Proline:NAD+ 5-oxidoreductase (MNXR4062_i), EC 1.5.1.2, 1.5.99.8
   H(+) + H(+) + NADH(2-) + (S)-1-pyrroline-5-carboxylate <=> L-proline + NAD(+)  (intracellular)
   Genes: A7A1_1435 or A7A1_2430 or A7A1_3664 or A7A1_1878 or A7A1_2503

23. L-1-Pyrroline-3-hydroxy-5-carboxylate:NAD+ oxidoreductase (MNXR26532_i), EC 1.5.1.-, 1.5.1.12
   2 H2O + NAD(+) + 1-pyrroline-3-hydroxy-5-carboxylate <=> H(+) + NADH(2-) + 4-hydroxy-L-glutamate(1-)  (intracellular)
   Genes: A7A1_0197 or A7A1_1877

24. L-1-Pyrroline-3-hydroxy-5-carboxylate:NADP+ oxidoreductase (MNXR26535_i), EC 1.5.1.12
   2 H2O + NADP(+) + 1-pyrroline-3-hydroxy-5-carboxylate <=> H(+) + 4-hydroxy-L-glutamate(1-) + NADPH  (intracellular)
   Genes: A7A1_0197 or A7A1_1877

25. L-erythro-4-Hydroxyglutamate:NAD+ oxidoreductase (MNXR54919_i), EC 1.5.1.12, 1.5.99.8
   H2O + L-4-hydroxyglutamate semialdehyde + NAD(+) <=> 2 H(+) + NADH(2-) + 4-hydroxy-L-glutamate(1-)  (intracellular)
   Genes: A7A1_0197 or A7A1_1877 or A7A1_1878 or A7A1_2503

26. L-erythro-4-hydroxyglutamate:2-oxoglutarate aminotransferase (MNXR59766_i), EC 2.6.1.1, 2.6.1.23
   2-oxoglutarate + 4-hydroxy-L-glutamate(1-) <=> L-glutamate + D-4-hydroxy-2-oxoglutarate  (intracellular)
   Genes: A7A1_2926 or A7A1_3770 or A7A1_3760

27. D-Aspartate:2-oxoglutarate aminotransferase (MNXR59767_i), EC 2.6.1.21
   4-hydroxy-L-glutamate(1-) + oxaloacetate <=> D-4-hydroxy-2-oxoglutarate + D-aspartate(1-)  (intracellular)
   Genes: A7A1_3760 or A7A1_2926 or A7A1_3770

28. D-4-Hydroxy-2-oxoglutarate glyoxylate-lyase (MNXR56317_i), EC 4.1.1.3, 4.1.2.14, 4.1.3.16
   pyruvate + glyoxylate <=> D-4-hydroxy-2-oxoglutarate  (intracellular)
   Genes: A7A1_2896

29. N2-Acetyl-L-ornithine:L-glutamate N-acetyltransferase (MNXR33559_i), EC 2.3.1.35
   L-ornithinium(1+) + N-acetyl-L-glutamate(2-) <=> N(2)-acetyl-L-ornithine zwitterion + L-glutamate  (intracellular)
   Genes: A7A1_0936 or A7A1_0490 or A7A1_2842

30. N2-Acetyl-L-ornithine amidohydrolase (MNXR437_i), EC 3.5.1.14, 3.5.1.16
   H2O + N(2)-acetyl-L-ornithine zwitterion <=> L-ornithinium(1+) + acetate  (intracellular)
   Genes: A7A1_0490 or A7A1_2842 or A7A1_0936

31. Carbamoyl-phosphate:L-ornithine carbamoyltransferase (MNXR3940_i), EC 2.1.3.3
   H(+) + L-citrulline zwitterion + phosphate <=> L-ornithinium(1+) + carbamoyl phosphate(2-)  (intracellular)
   Genes: A7A1_0942

32. L-Arginine amidinohydrolase (MNXR780_i), EC 3.5.3.1
   H2O + L-argininium(1+) <=> L-ornithinium(1+) + urea  (intracellular)
   Genes: A7A1_0137

33. Agmatine amidinohydrolase (MNXR558_i), EC 3.5.3.11
   H2O + agmatinium(2+) <=> urea + putrescine  (intracellular)
   Genes: A7A1_0168

34. N-acetyl-L-citrulline amidohydrolase (MNXR8886_i), EC 3.5.1.16, 3.5.1.-
   H2O + N-acetyl-L-citrullinate <=> L-citrulline zwitterion + acetate  (intracellular)
   Genes: A7A1_0490 or A7A1_2842

35. L-Citrulline:L-aspartate ligase (AMP-forming) (MNXR783_i), EC 6.3.4.5
   H(+) + diphosphate(3-) + AMP + (N(omega)-L-arginino)succinate(1-) <=> L-citrulline zwitterion + ATP + L-aspartate(1-)  (intracellular)
   Genes: A7A1_0735

36. N-(omega)-Hydroxyarginine,NADPH:oxygen oxidoreductase (nitric-oxide-forming) (MNXR55775_i), EC 1.14.13.165, 1.14.13.39
   H(+) + 2 H2O + 2 L-citrulline zwitterion + 2 nitric oxide + NADP(+) <=> 2 H(+) + 2 N(omega)-hydroxyarginine + 2 dioxygen + NADPH  (intracellular)
   Genes: A7A1_0650

37. L-Arginine,NADPH:oxygen oxidoreductase (nitric-oxide-forming) (MNXR7577_i), EC 1.14.13.165, 1.14.13.39
   4 H2O + 2 L-citrulline zwitterion + 2 nitric oxide + 3 NADP(+) <=> H(+) + 4 dioxygen + 3 NADPH + 2 L-argininium(1+)  (intracellular)
   Genes: A7A1_0650

38. 2-(Nomega-L-arginino)succinate arginine-lyase (fumarate-forming) (MNXR782_i), EC 4.3.2.1
   L-argininium(1+) + fumarate(2-) <=> (N(omega)-L-arginino)succinate(1-)  (intracellular)
   Genes: A7A1_0736

39. L-Arginine iminohydrolase (MNXR777_i), EC 3.5.3.15, 3.5.3.6
   H2O + L-argininium(1+) <=> NH4(+) + L-citrulline zwitterion  (intracellular)
   Genes: A7A1_0650

40. L-Glutamate:NADP+ oxidoreductase (deaminating) (MNXR33333_i), EC 1.4.1.13, 1.4.1.2, 1.4.1.3, 1.4.1.4
   H2O + NADP(+) + L-glutamate <=> H(+) + NH4(+) + 2-oxoglutarate + NADPH  (intracellular)
   Genes: A7A1_0198 or A7A1_2426 or A7A1_2427 or A7A1_2926 or A7A1_2985 or A7A1_3770

41. ATP:L-glutamate 5-phosphotransferase (MNXR32778_i), EC 2.7.2.11
   ATP + L-glutamate <=> L-gamma-glutamyl phosphate(2-) + ADP  (intracellular)
   Genes: A7A1_1456 or A7A1_2429

42. L-glutamate-5-semialdehyde:NADP+ 5-oxidoreductase (phosphorylating) (MNXR2454_i), EC 1.2.1.41
   H(+) + L-gamma-glutamyl phosphate(2-) + NADPH <=> L-glutamic 5-semialdehyde zwitterion + NADP(+) + phosphate  (intracellular)
   Genes: A7A1_1457

43. L-proline:(acceptor) oxidoreductase (MNXR56693_i), EC 1.5.99.8
   H(+) + AH2 + (S)-1-pyrroline-5-carboxylate <=> L-proline + an oxidized electron acceptor  (intracellular)
   Genes: A7A1_1878 or A7A1_2503 or A7A1_1435 or A7A1_2430 or A7A1_3664

44. R00135 (MNXR59113_i), EC 3.4.11.5
   H2O + a peptide <=> L-proline + a peptide  (intracellular)
   Genes: A7A1_2128

45. ATP:N-acetyl-L-glutamate 5-phosphotransferase (MNXR382_i), EC 2.7.2.8
   ATP + N-acetyl-L-glutamate(2-) <=> N-acetyl-L-gamma-glutamyl phosphate(3-) + ADP  (intracellular)
   Genes: A7A1_0938